KBase model GCF_000007025.1: genome-scale metabolic model of Rickettsia conorii str. Malish 7

The model has 699 reactions, 739 metabolites and 279 genes. Metabolites by compartment: cytosol 715, extracellular space 24.
The model file names no subsystems; reactions are grouped by the subsystem or pathway that their identifiers have in BiGG, VMH, KEGG or MetaCyc, so a group may be only a fragment of its pathway.

Subsystems (reactions, genes):
- Reactions with no subsystem: 186, 127
- Glycerophospholipid metabolism: 45, 7
- Fatty acid biosynthesis: 28, 6
- Pyrimidine metabolism: 25, 16
- Purine metabolism: 25, 6
- Exchange and demand reactions: 25, 0
- Porphyrin and chlorophyll metabolism: 19, 7
- Lipopolysaccharide biosynthesis: 18, 8
- Transport: 17, 16
- Ubiquinone and other terpenoid-quinone biosynthesis: 15, 7
- Fatty acid elongation: 11, 4
- Citrate cycle (TCA cycle): 11, 9
- Glycine, serine and threonine metabolism: 11, 5
- Terpenoid backbone biosynthesis: 10, 3
- Pantothenate and CoA biosynthesis: 10, 2
- Lipopolysaccharide Biosynthesis / Recycling: 10, 1
- Folate biosynthesis: 9, 2
- Valine, leucine and isoleucine degradation: 9, 5
- Pentose phosphate pathway: 9, 1
- Alanine, aspartate and glutamate metabolism: 9, 4
- Riboflavin metabolism: 9, 0
- Lysine biosynthesis: 8, 4
- Nicotinate and nicotinamide metabolism: 8, 4
- Glycolysis / Gluconeogenesis: 7, 3
- Arginine and proline metabolism: 7, 1
- Amino sugar and nucleotide sugar metabolism: 7, 4
- beta-Alanine metabolism: 6, 4
- Streptomycin biosynthesis: 6, 1
- Peptidoglycan biosynthesis: 5, 2
- One carbon pool by folate: 5, 3
- Cofactor and Prosthetic Group Biosynthesis: 5, 1
- Oxidative Phosphorylation: 4, 11
- Transport, Inner Membrane: 4, 2
- Fatty Acid Degradation: 4, 4
- Nitrogen metabolism: 4, 2
- Glyoxylate and dicarboxylate metabolism: 4, 1
- Pyruvate metabolism: 4, 2
- Cysteine and methionine metabolism: 4, 2
- Thiamine metabolism: 4, 0
- Histidine metabolism: 4, 0
- Phenylalanine, tyrosine and tryptophan biosynthesis: 4, 0
- Inositol phosphate metabolism: 3, 1
- Inorganic Ion Transport and Metabolism: 3, 2
- D-Glutamine and D-glutamate metabolism: 3, 2
- Benzoate degradation: 3, 1
- Phenylalanine metabolism: 3, 4
- Synthesis and degradation of ketone bodies: 3, 2
- Valine, leucine, and isoleucine metabolism: 3, 4
- Tryptophan metabolism: 3, 0
- Fructose and mannose metabolism: 2, 3
- Transport, Vacuolar: 2, 1
- superpathway of chorismate metabolism: 2, 1
- Citric Acid Cycle: 2, 4
- Glutathione metabolism: 2, 2
- D-Alanine metabolism: 2, 1
- Transport, extracellular: 2, 0
- Lipid A-core biosynthesis (E. coli K-12): 2, 0
- Caffeine metabolism: 2, 0
- Aminobenzoate degradation: 2, 0
- superpathway of (Kdo)2-lipid A biosynthesis: 1, 1
- (aminomethyl)phosphonate degradation: 1, 1
- Teichoic acid biosynthesis: 1, 1
- superoxide radicals degradation: 1, 1
- Lysine degradation: 1, 0
- Oxidoreduction of electron transfer metabolites: 1, 17
- rubber biosynthesis: 1, 1
- ATP biosynthesis: 1, 6
- ophiobolin F biosynthesis: 1, 1
- enterobacterial common antigen biosynthesis: 1, 1
- aerobic respiration I (cytochrome c): 1, 4
- Quinone Biosynthesis: 1, 1
- Carbon fixation pathways in prokaryotes: 1, 4
- superpathway of cytosolic glycolysis (plants), pyruvate dehydrogenase and TCA cycle: 1, 3
- Nucleotide Metabolism: 1, 1
- Sulfur metabolism: 1, 0
- Pentose and glucuronate interconversions: 1, 0
- Propanoate metabolism: 1, 0
- Vitamin B6 metabolism: 1, 0
- Channel-type facilitator: 1, 0
- L-glutamate degradation V (via hydroxyglutarate): 1, 0
- Xylene degradation: 1, 0
- Fatty acid synthesis: 1, 0
- L-isoleucine degradation I: 1, 0
- Toluene degradation: 1, 0
- 1,2-propanediol biosynthesis from lactate (engineered): 1, 0
- Carbon fixation in photosynthetic organisms: 1, 0
- Taurine and hypotaurine metabolism: 1, 0
- Valine, leucine and isoleucine biosynthesis: 1, 0
- L-lysine biosynthesis I: 1, 0
- Methane metabolism: 1, 0
- Alternate Carbon Metabolism: 1, 0
- Nucleotides and nucleic acids: 1, 0
- Threonine and Lysine Metabolism: 1, 0
- L-proline biosynthesis II (from arginine): 1, 0
- C5-Branched dibasic acid metabolism: 1, 0
- S-methyl-5-thio-alpha-D-ribose 1-phosphate degradation II: 1, 0
- Proline Metabolism: 1, 0
- pentose phosphate pathway (oxidative branch) I: 1, 0
- Biosynthesis of vancomycin group antibiotics: 1, 0

Biomass reaction GramNegativeBiomass auto biomass: 35.5403 H2O + 40.1102 ATP + 0.00309647 NAD + 0.00309647 NADP + 0.00309647 CoA + 0.00309647 FAD + 0.00309647 Pyridoxal phosphate + 0.00309647 S-Adenosyl-L-methionine + 0.219088 L-Glutamate + 0.00309647 Heme + 0.00309647 Mn2+ + 0.50987 Glycine + 0.00309647 Zn2+ + 0.427934 L-Alanine + 0.135407 GTP + 0.285438 L-Lysine + 0.200831 L-Aspartate + 0.00309647 GSH + 0.00309647 Sulfate + 0.246697 L-Arginine + 0.0841036 CTP + 0.219088 L-Glutamine + 0.179456 L-Serine + 0.00309647 TPP + 0.00309647 Cu2+ + 0.127801 L-Methionine + 0.0908319 UTP + 0.00309647 Ca2+ + 0.0472019 L-Tryptophan + 0.154519 L-Phenylalanine + 0.120677 L-Tyrosine + 0.0761465 L-Cysteine + 0.00309647 Tetrahydrofolate + 0.00309647 Cl- + 0.375389 L-Leucine + 0.0216639 dATP + 0.00309647 Putrescine + 0.0792636 L-Histidine + 0.184355 L-Proline + 0.200831 L-Asparagine + 0.00309647 Co2+ + 0.352233 L-Valine + 0.211073 L-Threonine + 0.00309647 Calomide + 0.00309647 10-Formyltetrahydrofolate + 0.00309647 K+ + 0.00309647 Riboflavin + 0.0103833 dGTP + 0.00309647 Mg + 0.00309647 Spermidine + 0.241799 L-Isoleucine + 0.00309647 5-Methyltetrahydrofolate + 0.0103833 dCTP + 0.0216639 TTP + 0.00309647 Siroheme + 0.0250106 Bactoprenyl diphosphate + 0.00309647 Fe2+ + 0.00309647 fe3 + 0.00309647 ACP + 0.00309647 2-Demethylmenaquinone 8 + 0.0250106 core oligosaccharide lipid A + 0.00309647 Menaquinone 8 + 0.010648 phosphatidylethanolamine dioctadecanoyl + 0.010648 Phosphatidylglycerol dioctadecanoyl + 0.00309647 Ubiquinone-8 + 0.0250106 Peptidoglycan polymer (n subunits) + 0.010648 Diisoheptadecanoylphosphatidylethanolamine + 0.010648 Dianteisoheptadecanoylphosphatidylethanolamine + 0.010648 Diisoheptadecanoylphosphatidylglycerol + 0.010648 Dianteisoheptadecanoylphosphatidylglycerol + 0.010648 Stearoylcardiolipin (B. subtilis) + 0.010648 Isoheptadecanoylcardiolipin (B. subtilis) + 0.010648 Anteisoheptadecanoylcardiolipin (B. subtilis) + Protein biosynthesis + DNA replication + RNA transcription => 40 ADP + 39.9969 Phosphate + 0.484612 PPi + 40 H+ + 0.00309647 Dimethylbenzimidazole + 0.00309647 Cobinamide + Biomass + 0.00309647 apo-ACP + 0.0250106 Peptidoglycan polymer (n-1 subunits)